Nitrogen metabolism in an organism or community that the file does not name
Subsystem of SRR9274953.asm1 (Gibbons-Lab/2021_microbiome_course_data), a genome-scale metabolic model of an organism or community that the file does not name. It holds 6 reactions and 3 genes.
The model file names no subsystems; reactions are grouped by the subsystem or pathway that their identifiers have in BiGG, VMH, KEGG or MetaCyc, so a group may be only a fragment of its pathway.

- Allantoin + H2O => Allantoate + H+ in the cytosol. Allantoinase (EC 3.5.2.5), no gene assigned. Rhea 30819, 30820; MetaNetX MNXR95769.
- CO2 + H2O <=> Carbonic acid in the cytosol. Carboxylic acid dissociation, encoded by k141_1125_49. MetaNetX MNXR138493.
- 2 H+ [periplasm] + Nitrite [periplasm] + 3 Ubiquinol-8 [cytosol] => 2 H2O [periplasm] + Ammonium [periplasm] + 3 Ubiquinone-8 [cytosol]. Nitrite Reductase (Ubiquinole-8, periplasm), no gene assigned. Rhea 29155, 29156; MetaNetX MNXR102064.
- H2O + 2 H+ + (-)-Ureidoglycolate => CO2 + Glyoxylate + 2 Ammonium in the cytosol. Ureidoglycolate hydrolase (EC 3.5.1.116, 3.5.3.19), no gene assigned. Rhea 19809, 19810; KEGG R00469; MetaNetX MNXR105091.
- L-Glutamate + H2O + NAD+ <=> 2-Oxoglutarate + 2 H+ + NADH + Ammonia in the cytosol. Glutamate dehydrogenase (NAD) (EC 1.4.1.2, 1.4.1.3, 1.4.1.4), encoded by k141_1125_27. Rhea 15133, 15134; KEGG R00243; MetaNetX MNXR100085.
- 2-Oxoglutarate + 2 Reduced ferredoxin + L-Glutamine + 2 H+ => 2 Oxidized ferredoxin + 2 L-Glutamate in the cytosol. L-glutamate ferredoxin oxidoreductase (EC 1.4.7.1), encoded by k141_609_36. KEGG R00021; MetaNetX MNXR100245.